Cardiolipin Biosynthesis CL(8:0/13:0/a-13:0/i-17:0) (SMP0228674)

Organism: Homo sapiens
Category: Metabolite Pathway / Metabolic

Description
Cardiolipin (CL) is an important component of the inner mitochondrial membrane where it constitutes about 20% of the total lipid composition. It is essential for the optimal function of numerous enzymes that are involved in mitochondrial energy metabolism (Wikipedia). Cardiolipin biosynthesis occurs mainly in the mitochondria, but there also exists an alternative synthesis route for CDP-diacylglycerol that takes place in the endoplasmic reticulum. This second route may supplement this pathway. All membrane-localized enzymes are coloured dark green in the image. First, dihydroxyacetone phosphate (or glycerone phosphate) from glycolysis is used by the cytosolic enzyme glycerol-3-phosphate dehydrogenase [NAD(+)] to synthesize sn-glycerol 3-phosphate. Second, the mitochondrial outer membrane enzyme glycerol-3-phosphate acyltransferase esterifies an acyl-group to the sn-1 position of sn-glycerol 3-phosphate to form 1-acyl-sn-glycerol 3-phosphate (lysophosphatidic acid or LPA). Third, the enzyme 1-acyl-sn-glycerol-3-phosphate acyltransferase converts LPA into phosphatidic acid (PA or 1,2-diacyl-sn-glycerol 3-phosphate) by esterifying an acyl-group to the sn-2 position of the glycerol backbone. PA is then transferred to the inner mitochondrial membrane to continue cardiolipin synthesis. Fourth, magnesium-dependent phosphatidate cytidylyltransferase catalyzes the conversion of PA into CDP-diacylglycerol. Fifth, CDP-diacylglycerol--glycerol-3-phosphate 3-phosphatidyltransferase synthesizes phosphatidylglycerophosphate (PGP). Sixth, phosphatidylglycerophosphatase and protein-tyrosine phosphatase dephosphorylates PGP to form phosphatidylglycerol (PG). Last, cardiolipin synthase catalyzes the synthesis of cardiolipin by transferring a phosphatidyl group from a second CDP-diacylglycerol to PG. It requires a divalent metal cation cofactor.

Reactions among these elements
1. Dihydroxyacetone phosphate + NADH => Glycerol 3-phosphate + NAD; catalysed by Glycerol-3-phosphate dehydrogenase [NAD(+)], cytoplasmic (GPD1)
2. Octanoyl-CoA + Glycerol 3-phosphate => Coenzyme A + LysoPA(8:0/0:0); catalysed by Glycerol-3-phosphate acyltransferase (GPAM)
3. LysoPA(8:0/0:0) + Tridecanoyl-CoA => Coenzyme A + PA(8:0/13:0); catalysed by 1-Acyl-sn-glycerol-3-phosphate acyltransferase epsilon

Proteins
Glycerol-3-phosphate dehydrogenase [NAD(+)], cytoplasmic (GPD1, P21695); 1-Acyl-sn-glycerol-3-phosphate acyltransferase epsilon (AGPAT5, Q9NUQ2); Phosphatidate cytidylyltransferase 2 (CDS2, O95674); CDP-diacylglycerol--glycerol-3-phosphate 3-phosphatidyltransferase, mitochondrial (PGS1, Q32NB8); Phosphatidylglycerophosphatase and protein-tyrosine phosphatase 1 (PTPMT1, Q8WUK0); Cardiolipin synthase (CRLS1, Q9UJA2); Glycerol-3-phosphate acyltransferase

Genes in the diagram
GPAM

Metabolites
CDP-DG(a-13:0/i-17:0); Coenzyme A; Cytidine monophosphate; Cytidine triphosphate; Dihydroxyacetone phosphate; Glycerol 3-phosphate; Hydrogen Ion; LysoPA(8:0/0:0); NAD; NADH; Octanoyl-CoA; PA(8:0/13:0); PG(16:0/16:0); Phosphate; Pyrophosphate; Tridecanoyl-CoA; Water

References
PMID 16678169, PMID 21173190, PMID 22409430, PMID 18238778, PMID 16460752, PMID 24549054, PMID 7772607, PMID 14702039, PMID 17974005